Transport in an organism or community that the file does not name
Subsystem of HOT1A3_NCBI_EC_numbers_nogap_model_SEED_model (wosnat/HOT1A3-model), a genome-scale metabolic model of an organism or community that the file does not name. It holds 43 reactions and 2 genes.
The model file names no subsystems; reactions are grouped by the subsystem or pathway that their identifiers have in BiGG, VMH, KEGG or MetaCyc, so a group may be only a fragment of its pathway.

1. H2Ot5
   H2O [extracellular_0] <=> H2O [cytosol_0]
   Genes: unknown gene

2. NAD(P) transhydrogenase (periplasm), EC 1.6.1.1
   NADH [cytosol_0] + NADP [cytosol_0] + 2 H+ [extracellular_0] => NAD [cytosol_0] + NADPH [cytosol_0] + 2 H+ [cytosol_0]
   Genes: ACZ81_RS16255

3. phosphate transporting ATPase, EC 3.6.3.27, 3.A.1.7.-, 7.3.2.1
   H2O [cytosol_0] + ATP [cytosol_0] + Phosphate [extracellular_0] => ADP [cytosol_0] + 2 Phosphate [cytosol_0] + H+ [cytosol_0]
   Genes: ACZ81_RS04035

4. O2 transport via diffusion
   O2 [extracellular_0] => O2 [cytosol_0]
   Genes: unknown gene

5. CO2 transporter via diffusion
   CO2 [extracellular_0] <=> CO2 [cytosol_0]
   Genes: unknown gene

6. D glucose transport via PEP Pyr PTS
   Phosphoenolpyruvate [cytosol_0] + D-Glucose [extracellular_0] => D-glucose-6-phosphate [cytosol_0] + Pyruvate [cytosol_0]
   Genes: unknown gene

7. Mg2 plus importing ATPase, EC 3.6.3.2, 7.2.2.m
   H2O [cytosol_0] + ATP [cytosol_0] + Mg [extracellular_0] => ADP [cytosol_0] + Phosphate [cytosol_0] + H+ [cytosol_0] + Mg [cytosol_0]
   Genes: unknown gene

8. ATP phosphohydrolase ferric ion transporting, EC 3.6.3.30, 7.2.2.e
   H2O [cytosol_0] + ATP [cytosol_0] + fe3 [extracellular_0] => ADP [cytosol_0] + Phosphate [cytosol_0] + H+ [cytosol_0] + fe3 [cytosol_0]
   Genes: unknown gene

9. Methanol diffusion
   Methanol [extracellular_0] <=> Methanol [cytosol_0]
   Genes: unknown gene

10. Branched chain amino acid:H+ symporter (Isoleucine)
   L-Isoleucine [extracellular_0] + H+ [extracellular_0] <=> L-Isoleucine [cytosol_0] + H+ [cytosol_0]
   Genes: unknown gene

11. TYRt6, EC 2.A.3.1.-
   H+ [extracellular_0] + L-Tyrosine [extracellular_0] <=> L-Tyrosine [cytosol_0] + H+ [cytosol_0]
   Genes: unknown gene

12. L-asparagine transport in via proton symport
   L-Asparagine [extracellular_0] + H+ [extracellular_0] <=> H+ [cytosol_0] + L-Asparagine [cytosol_0]
   Genes: unknown gene

13. Aspartate-H+ symport
   H+ [extracellular_0] + L-Aspartate [extracellular_0] <=> H+ [cytosol_0] + L-Aspartate [cytosol_0]
   Genes: unknown gene

14. Nicotinate transport Plasma membrane
   Niacin [extracellular_0] <=> Niacin [cytosol_0]
   Genes: unknown gene

15. Pyridoxal transport
   Pyridoxal [extracellular_0] <=> Pyridoxal [cytosol_0]
   Genes: unknown gene

16. L-proline transport in via proton symport
   H+ [extracellular_0] + L-Proline [extracellular_0] <=> L-Proline [cytosol_0] + H+ [cytosol_0]
   Genes: unknown gene

17. Cob(1)alamin transport via ABC system (periplasm), EC 3.6.3.33
   H2O [cytosol_0] + Cbl [extracellular_0] + ATP [cytosol_0] <=> ADP [cytosol_0] + Phosphate [cytosol_0] + Cbl [cytosol_0] + H+ [cytosol_0]
   Genes: unknown gene

18. glycine transport in/out via proton symport, EC 2.A.3.1.-
   Glycine [extracellular_0] + H+ [extracellular_0] <=> Glycine [cytosol_0] + H+ [cytosol_0]
   Genes: unknown gene

19. Thiamine transporter
   H+ [extracellular_0] + Thiamin [extracellular_0] <=> H+ [cytosol_0] + Thiamin [cytosol_0]
   Genes: unknown gene

20. L-tryptophan transport in via proton symport, EC 2.A.3.1.-
   H+ [extracellular_0] + L-Tryptophan [extracellular_0] <=> H+ [cytosol_0] + L-Tryptophan [cytosol_0]
   Genes: unknown gene

21. S adenosylmethionine permease SAM3
   H+ [extracellular_0] + S-Adenosyl-L-methionine [extracellular_0] <=> H+ [cytosol_0] + S-Adenosyl-L-methionine [cytosol_0]
   Genes: unknown gene

22. L-glutamine reversible transport via proton symport
   H+ [extracellular_0] + L-Glutamine [extracellular_0] <=> H+ [cytosol_0] + L-Glutamine [cytosol_0]
   Genes: unknown gene

23. L lysine transport out via proton antiport reversible
   H+ [extracellular_0] + L-Lysine [cytosol_0] <=> H+ [cytosol_0] + L-Lysine [extracellular_0]
   Genes: unknown gene

24. L-methionine reversible transport via proton symport
   L-Methionine [extracellular_0] + H+ [extracellular_0] <=> L-Methionine [cytosol_0] + H+ [cytosol_0]
   Genes: unknown gene

25. spermidine transport in via proton antiport
   H+ [extracellular_0] + Spermidine [cytosol_0] <=> H+ [cytosol_0] + Spermidine [extracellular_0]
   Genes: unknown gene

26. folate transport via proton simport
   Folate [extracellular_0] + H+ [extracellular_0] <=> H+ [cytosol_0] + Folate [cytosol_0]
   Genes: unknown gene

27. HISt2
   L-Histidine [extracellular_0] + H+ [extracellular_0] <=> L-Histidine [cytosol_0] + H+ [cytosol_0]
   Genes: unknown gene

28. Heme transport via ABC system
   H2O [cytosol_0] + ATP [cytosol_0] + Heme [extracellular_0] <=> Heme [cytosol_0] + ADP [cytosol_0] + Phosphate [cytosol_0] + H+ [cytosol_0]
   Genes: unknown gene

29. L-valine transport in via proton symport
   L-Valine [extracellular_0] + H+ [extracellular_0] <=> H+ [cytosol_0] + L-Valine [cytosol_0]
   Genes: unknown gene

30. THRt2
   L-Threonine [extracellular_0] + H+ [extracellular_0] <=> L-Threonine [cytosol_0] + H+ [cytosol_0]
   Genes: unknown gene

31. PHEt6, EC 2.A.3.1.-
   H+ [extracellular_0] + L-Phenylalanine [extracellular_0] <=> H+ [cytosol_0] + L-Phenylalanine [cytosol_0]
   Genes: unknown gene

32. GLUt2
   L-Glutamate [extracellular_0] + H+ [extracellular_0] <=> L-Glutamate [cytosol_0] + H+ [cytosol_0]
   Genes: unknown gene

33. L-cysteine reversible transport via proton symport
   H+ [extracellular_0] + L-Cysteine [extracellular_0] <=> L-Cysteine [cytosol_0] + H+ [cytosol_0]
   Genes: unknown gene

34. SERt2, EC 2.A.42.-.-
   H+ [extracellular_0] + L-Serine [extracellular_0] <=> L-Serine [cytosol_0] + H+ [cytosol_0]
   Genes: unknown gene

35. Branched chain amino acid:H+ symporter (Leucine)
   H+ [extracellular_0] + L-Leucine [extracellular_0] <=> H+ [cytosol_0] + L-Leucine [cytosol_0]
   Genes: unknown gene

36. Transport of putrescine extracellular
   Putrescine [extracellular_0] + H+ [extracellular_0] <=> H+ [cytosol_0] + Putrescine [cytosol_0]
   Genes: unknown gene

37. Pantothenate reversible transport via proton symport
   H+ [extracellular_0] + PAN [extracellular_0] <=> PAN [cytosol_0] + H+ [cytosol_0]
   Genes: unknown gene

38. ARGt2
   H+ [extracellular_0] + L-Arginine [extracellular_0] <=> H+ [cytosol_0] + L-Arginine [cytosol_0]
   Genes: unknown gene

39. riboflavin transport in via proton symport
   Riboflavin [extracellular_0] + H+ [extracellular_0] <=> Riboflavin [cytosol_0] + H+ [cytosol_0]
   Genes: unknown gene

40. L-alanine transport in via proton symport
   L-Alanine [extracellular_0] + H+ [extracellular_0] <=> H+ [cytosol_0] + L-Alanine [cytosol_0]
   Genes: unknown gene

41. Biotin uptake
   BIOT [extracellular_0] + H+ [extracellular_0] <=> BIOT [cytosol_0] + H+ [cytosol_0]
   Genes: unknown gene

42. cytochrome-bd oxidase (2 protons translocated)
   4 H+ [cytosol_0] + 0.5 O2 [cytosol_0] + cytochrome-bo-red [cytosol_0] => H2O [cytosol_0] + 2 H+ [extracellular_0] + cytochrome-bo-ox [cytosol_0]
   Genes: unknown gene

43. cytochrome-bo reductase (ubiquinol: 2 protons)
   cytochrome-bo-ox [cytosol_0] + Ubiquinol-8 [cytosol_0] => cytochrome-bo-red [cytosol_0] + 2 H+ [extracellular_0] + Ubiquinone-8 [cytosol_0]
   Genes: unknown gene

Genes: ACZ81_RS16255, ACZ81_RS04035